One subsystem of Shewanella_sediminis_HAW-EB3_SEED_model (yw595/SEED), a genome-scale metabolic model of Shewanella sediminis: 3 reactions and 3 genes.

reaction | equation | compartment | EC | gene rule | PMID
1D-myo-Inositol 3-phosphate phosphahydrolase | H2O + Inositol 3-phosphate => Phosphate + H+ + L-Inositol | cytosol | 3.1.3.25 | peg.2537 | -
3-Oxopropanoate:NAD+ oxidoreductase (decarboxylating, | NAD + CoA + 3-Oxopropanoate <=> NADH + CO2 + Acetyl-CoA | cytosol | 1.2.1.18 | (peg.1292) or (peg.919) | -
myo-Inositol 4-phosphate phosphahydrolase | H2O + Inositol 4-phosphate => Phosphate + H+ + L-Inositol | cytosol | 3.1.3.25 | peg.2537 | -

Subsystem: Inositol catabolism